Reactions with no subsystem in an organism or community that the file does not name (part 2 of 3)
Subsystem of Vibrio_SEED_model (ashi198/FBA_analysis), a genome-scale metabolic model of an organism or community that the file does not name. It holds 392 reactions and 280 genes.

- 7-methyl-3-hydroxy-octanoyl-ACP => H2O + 7-methyl-trans-oct-2-enoyl-ACP in the cytosol_0. 7-methyl-3-hydroxy-octanoyl-ACP hydro-lyase (EC 4.2.1.0), encoded by unknown gene.
- 7-methyl-trans-oct-2-enoyl-ACP + H+ + NADPH => NADP + 7-methyl-octanoyl-ACP in the cytosol_0. 7-methyl-trans-oct-2-enoyl-ACP:NADP+ oxidoreductase (A-specific) (EC 1.3.1.0), encoded by unknown gene.
- Malonyl-acyl-carrierprotein- + 4-methyl-hexanoyl-ACP => CO2 + ACP + 6-methyl-3-oxo-octanoyl-ACP in the cytosol_0. 4-methyl-hexanoyl-ACP:malonyl-[acyl-carrier-protein] C-acyltransferase (decarboxylating) (EC 2.3.1.0), encoded by fig|6666666.1014822.peg.2614 and (fig|6666666.1014822.peg.2610 or fig|6666666.1014822.peg.1874).
- 6-methyl-3-oxo-octanoyl-ACP + NADPH + H+ => NADP + 6-methyl-3-hydroxy-octanoyl-ACP in the cytosol_0. 6-methyl-3-oxo-octanoyl-ACP:NADP+ oxidoreductase (EC 1.1.1.0), encoded by unknown gene.
- 6-methyl-3-hydroxy-octanoyl-ACP => 6-methyl-trans-oct-2-enoyl-ACP + H2O in the cytosol_0. 6-methyl-3-hydroxy-octanoyl-ACP hydro-lyase (EC 4.2.1.0), encoded by unknown gene.
- NADH + 6-methyl-trans-oct-2-enoyl-ACP + H+ => NAD + 6-methyl-octanoyl-ACP in the cytosol_0. 6-methyl-trans-oct-2-enoyl-ACP:NAD+ oxidoreductase (A-specific) (EC 1.3.1.0), encoded by unknown gene.
- hexadecanoyl-acp + Malonyl-acyl-carrierprotein- => CO2 + ACP + 3-Oxooctodecanoyl-ACP in the cytosol_0. 3-Oxooctodecanoyl-ACP:malonyl-[acyl-carrier-protein] C-acyltransferase (decarboxylating) (EC 2.3.1.0), encoded by (fig|6666666.1014822.peg.2610 or fig|6666666.1014822.peg.1874) and fig|6666666.1014822.peg.2614.
- Malonyl-acyl-carrierprotein- + 8-methyl-nonanoyl-ACP => CO2 + ACP + 10-methyl-3-oxo-undecanoyl-ACP in the cytosol_0. 8-methyl-nonanoyl-ACP:malonyl-[acyl-carrier-protein] C-acyltransferase (decarboxylating) (EC 2.3.1.0), encoded by (fig|6666666.1014822.peg.2610 or fig|6666666.1014822.peg.1874) and fig|6666666.1014822.peg.2614.
- Malonyl-acyl-carrierprotein- + 10-methyl-undecanoyl-ACP => CO2 + ACP + 12-methyl-3-oxo-tridecanoyl-ACP in the cytosol_0. 10-methyl-undecanoyl-ACP:malonyl-[acyl-carrier-protein] C-acyltransferase (decarboxylating) (EC 2.3.1.0), encoded by (fig|6666666.1014822.peg.2610 or fig|6666666.1014822.peg.1874) and fig|6666666.1014822.peg.2614.
- H+ + NADPH + 5-methyl-3-oxo-hexanoyl-ACP => NADP + 5-methyl-3-hydroxy-hexanoyl-ACP in the cytosol_0. 5-methyl-3-oxo-hexanoyl-ACP:NADP+ oxidoreductase (EC 1.1.1.0), encoded by unknown gene.
- 5-methyl-3-hydroxy-hexanoyl-ACP => 5-methyl-trans-hex-2-enoyl-ACP + H2O in the cytosol_0. 5-methyl-3-hydroxy-hexanoyl-ACP hydro-lyase (EC 4.2.1.0), encoded by unknown gene.
- 5-methyl-trans-hex-2-enoyl-ACP + H+ + NADPH => 5-methyl-hexanoyl-ACP + NADP in the cytosol_0. 5-methyl-trans-hex-2-enoyl-ACP:NADP+ oxidoreductase (A-specific) (EC 1.3.1.0), encoded by unknown gene.
- NADPH + 4-methyl-3-oxo-hexanoyl-ACP + H+ => 4-methyl-3-hydroxy-hexanoyl-ACP + NADP in the cytosol_0. 4-methyl-3-oxo-hexanoyl-ACP:NADP+ oxidoreductase (EC 1.1.1.0), encoded by unknown gene.
- 4-methyl-3-hydroxy-hexanoyl-ACP => H2O + 4-methyl-trans-hex-2-enoyl-ACP in the cytosol_0. 4-methyl-3-hydroxy-hexanoyl-ACP hydro-lyase (EC 4.2.1.0), encoded by unknown gene.
- H+ + 4-methyl-trans-hex-2-enoyl-ACP + NADPH => 4-methyl-hexanoyl-ACP + NADP in the cytosol_0. 4-methyl-trans-hex-2-enoyl-ACP:NADP+ oxidoreductase (A-specific) (EC 1.3.1.0), encoded by unknown gene.
- H2O + 1-octadecanoyl-sn-glycerol 3-phosphate <=> H+ + Glycerol-3-phosphate + ocdca in the cytosol_0. Lysophospholipase L1 (2-acylglycerophosphotidate, n-C18:0) (periplasm) (EC 3.1.1.5), encoded by fig|6666666.1014822.peg.4902 or fig|6666666.1014822.peg.2029.
- Glycerol-3-phosphate + CDP-1,2-dihexadecanoylglycerol <=> CMP + Phosphatidylglycerophosphate dihexadecanoyl in the cytosol_0. Phosphatidylglycerol synthase (n-C16:0) (EC 2.7.8.5), encoded by fig|6666666.1014822.peg.2824.
- H2O + Phosphatidylglycerophosphate dihexadecanoyl => Phosphate + H+ + Phosphatidylglycerol dihexadecanoyl in the cytosol_0. phosphatidylglycerol phosphate phosphatase (n-C16:0) (EC 3.1.3.27), encoded by fig|6666666.1014822.peg.2304 or fig|6666666.1014822.peg.630.
- Glycerol-3-phosphate + CDP-1,2-dioctadec-11-enoylglycerol <=> CMP + Phosphatidylglycerophosphate dioctadec-11-enoyl in the cytosol_0. Phosphatidylglycerol synthase (n-C18:1) (EC 2.7.8.5), encoded by fig|6666666.1014822.peg.2824.
- H2O + Phosphatidylglycerophosphate dioctadec-11-enoyl => Phosphate + H+ + Phosphatidylglycerol dioctadec-11-enoyl in the cytosol_0. phosphatidylglycerol phosphate phosphatase (n-C18:1) (EC 3.1.3.27), encoded by fig|6666666.1014822.peg.2304 or fig|6666666.1014822.peg.630.
- H2O + 2-octadecanoyl-sn-glycerol 3-phosphate <=> 2 H+ + Glycerol-3-phosphate + ocdca in the cytosol_0. Lysophospholipase L2 (2-acylglycerophosphotidate, n-C18:0) (EC 3.1.1.5), encoded by fig|6666666.1014822.peg.4902 or fig|6666666.1014822.peg.2029.
- Glycerol-3-phosphate + CDP-1,2-diisohexadecanoylglycerol <=> CMP + Diisohexadecanoylphosphatidylglycerophosphate in the cytosol_0. isohexadecanoyl-CDPdiacylglycerol:sn-glycerol-3-phosphate 3-phosphatidyltransferase (EC 2.7.8.5), encoded by fig|6666666.1014822.peg.2824.
- H2O + Diisohexadecanoylphosphatidylglycerophosphate => Phosphate + H+ + Diisohexadecanoylphosphatidylglycerol in the cytosol_0. isohexadecanoyl-Phosphatidylglycerophosphate phosphohydrolase (EC 3.1.3.27), encoded by fig|6666666.1014822.peg.2304 or fig|6666666.1014822.peg.630.
- H2O + 2-hexadec-9-enoyl-sn-glycerol 3-phosphate <=> 2 H+ + Glycerol-3-phosphate + hexadecenoate in the cytosol_0. Lysophospholipase L2 (2-acylglycerophosphotidate, n-C16:1) (EC 3.1.1.5), encoded by fig|6666666.1014822.peg.4902 or fig|6666666.1014822.peg.2029.
- Glycerol-3-phosphate + Menaquinone 8 => Glycerone-phosphate + Menaquinol 8 in the cytosol_0. glycerol-3-phosphate dehydrogenase (menaquinone-8) (EC 1.1.99.5), encoded by fig|6666666.1014822.peg.753.
- H2O + Glycerone-phosphate => Phosphate + Glycerone in the cytosol_0. Glycerone phosphate phosphohydrolase (alkaline optimum) (EC 3.1.3.1, 3.1.3.2), encoded by fig|6666666.1014822.peg.2522 or fig|6666666.1014822.peg.5171 or fig|6666666.1014822.peg.641.
- Fumarate + Menaquinol 8 <=> Succinate + Menaquinone 8 in the cytosol_0. fumarate reductase (EC 1.3.99.1), encoded by fig|6666666.1014822.peg.2460 or (fig|6666666.1014822.peg.2458 and fig|6666666.1014822.peg.1149 and fig|6666666.1014822.peg.2459 and unknown gene and fig|6666666.1014822.peg.1148 and fig|6666666.1014822.peg.1151) or (fig|6666666.1014822.peg.2460 and fig|6666666.1014822.peg.2461).
- 3 Fumarate + ProtoporphyrinogenIX <=> 3 Succinate + Protoporphyrin in the cytosol_0. protoporphyrinogen oxidase (anaerobic) (EC 1.3.3.4), encoded by fig|6666666.1014822.peg.1774.
- Fumarate + 2-Demethylmenaquinol 8 <=> Succinate + 2-Demethylmenaquinone 8 in the cytosol_0. fumarate reductase (EC 1.3.99.1), encoded by fig|6666666.1014822.peg.2460 or (fig|6666666.1014822.peg.2458 and fig|6666666.1014822.peg.1149 and fig|6666666.1014822.peg.2459 and fig|6666666.1014822.peg.1151 and unknown gene and fig|6666666.1014822.peg.1148) or (fig|6666666.1014822.peg.2460 and fig|6666666.1014822.peg.2461).
- O2 + 2-Oxoglutarate + Peptide L-aspartate <=> CO2 + Succinate + Peptide 3-hydroxy-L-aspartate in the cytosol_0. Peptide L aspartate 2 oxoglutarate oxygen oxidoreductase 3 hydroxylating (EC 1.14.11.16), encoded by fig|6666666.1014822.peg.3535.
- NADH + H+ + 2-Demethylmenaquinone 8 => NAD + 2-Demethylmenaquinol 8 in the cytosol_0. quinone reductase (EC 1.6.5.2, 1.6.5.3), encoded by fig|6666666.1014822.peg.4539.
- 2-Demethylmenaquinone 8 + S-Adenosyl-L-methionine => H+ + S-Adenosyl-homocysteine + Menaquinone 8 in the cytosol_0. S-adenosylmethione:2-demethylmenaquinone methyltransferase, encoded by unknown gene.
- S-Adenosyl-L-methionine + Calmodulin L-lysine <=> S-Adenosyl-homocysteine + H+ + Calmodulin N6-methyl-L-lysine in the cytosol_0. S-Adenosyl-L-methionine:calmodulin-L-lysine N6-methyltransferase (EC 2.1.1.60), encoded by fig|6666666.1014822.peg.2839.
- S-Adenosyl-L-methionine + Phospholipid olefinic fatty acid <=> S-Adenosyl-homocysteine + H+ + Phospholipid methylene fatty acid in the cytosol_0. S Adenosyl L methionine unsaturated phospholipid methyltransferase methenylating (EC 2.1.1.16), encoded by fig|6666666.1014822.peg.1014.
- NADH + H+ + Menaquinone 8 => NAD + Menaquinol 8 in the cytosol_0. NADH dehydrogenase (menaquinone-8 & 0 protons) (EC 1.6.5.3), encoded by fig|6666666.1014822.peg.4539.
- L-Lactate + Menaquinone 8 => Pyruvate + Menaquinol 8 in the cytosol_0. L-Lactate dehydrogenase (menaquinone) (EC 1.1.2.3), encoded by fig|6666666.1014822.peg.3746.
- TPP + ALCTT <=> Pyruvate + 2-Hydroxyethyl-ThPP in the cytosol_0. 2-Acetolactate pyruvate-lyase (carboxylating) (EC 2.2.1.6), encoded by (fig|6666666.1014822.peg.1723 or fig|6666666.1014822.peg.1622) and (fig|6666666.1014822.peg.1724 or fig|6666666.1014822.peg.1621).
- 2-Oxobutyrate + 2-Hydroxyethyl-ThPP <=> TPP + 2-Aceto-2-hydroxybutanoate in the cytosol_0. (S)-2-Aceto-2-hydroxybutanoate pyruvate-lyase (carboxylating) (EC 2.2.1.6), encoded by (fig|6666666.1014822.peg.1621 or fig|6666666.1014822.peg.1724) and (fig|6666666.1014822.peg.1622 or fig|6666666.1014822.peg.1723).
- Glycerol-3-phosphate + CDP-1,2-dioctadecanoylglycerol <=> CMP + Phosphatidylglycerophosphate dioctadecanoyl in the cytosol_0. Phosphatidylglycerol synthase (n-C18:0) (EC 2.7.8.5), encoded by fig|6666666.1014822.peg.2824.
- H2O + Phosphatidylglycerophosphate dioctadecanoyl => Phosphate + H+ + Phosphatidylglycerol dioctadecanoyl in the cytosol_0. phosphatidylglycerol phosphate phosphatase (n-C18:0) (EC 3.1.3.27), encoded by fig|6666666.1014822.peg.2304 or fig|6666666.1014822.peg.630.
- 2 Phosphatidylglycerol dioctadecanoyl => Stearoylcardiolipin (B. subtilis) + Glycerol in the cytosol_0. stearoyl-cardiolipin synthase, encoded by unknown gene.
- H2O + 2-hexadecanoyl-sn-glycerol 3-phosphate <=> 2 H+ + Glycerol-3-phosphate + Palmitate in the cytosol_0. Lysophospholipase L2 (2-acylglycerophosphotidate, n-C16:0) (EC 3.1.1.5), encoded by fig|6666666.1014822.peg.4902 or fig|6666666.1014822.peg.2029.
- Glycerol-3-phosphate + Myristoyl-ACP => ACP + 1-tetradecanoyl-sn-glycerol 3-phosphate in the cytosol_0. glycerol-3-phosphate acyltransferase (C14:0) (EC 2.3.1.15), encoded by fig|6666666.1014822.peg.1943 or fig|6666666.1014822.peg.1942.
- 2 H+ + Glycerol-3-phosphate + Octadecenoyl-ACP => ACP + 1-octadec-11-enoyl-sn-glycerol 3-phosphate in the cytosol_0. glycerol-3-phosphate acyltransferase (C18:1) (EC 2.3.1.15), encoded by fig|6666666.1014822.peg.1942 or fig|6666666.1014822.peg.1943.
- Glycerol-3-phosphate + CDP-1,2-ditetradec-7-enoylglycerol <=> CMP + Phosphatidylglycerophosphate ditetradec-7-enoyl in the cytosol_0. Phosphatidylglycerol synthase (n-C14:1) (EC 2.7.8.5), encoded by fig|6666666.1014822.peg.2824.
- H2O + Phosphatidylglycerophosphate ditetradec-7-enoyl => Phosphate + H+ + Phosphatidylglycerol ditetradec-7-enoyl in the cytosol_0. phosphatidylglycerol phosphate phosphatase (n-C14:1) (EC 3.1.3.27), encoded by fig|6666666.1014822.peg.2304 or fig|6666666.1014822.peg.630.
- H2O + 2-tetradecanoyl-sn-glycerol 3-phosphate <=> 2 H+ + Glycerol-3-phosphate + Myristic acid in the cytosol_0. Lysophospholipase L2 (2-acylglycerophosphotidate, n-C14:0) (EC 3.1.1.5), encoded by fig|6666666.1014822.peg.4902 or fig|6666666.1014822.peg.2029.
- 2 H+ + Glycerol-3-phosphate + Tetradecenoyl-ACP => ACP + 1-tetradec-7-enoyl-sn-glycerol 3-phosphate in the cytosol_0. glycerol-3-phosphate acyltransferase (C14:1) (EC 2.3.1.15), encoded by fig|6666666.1014822.peg.1943 or fig|6666666.1014822.peg.1942.
- H2O + 1-tetradec-7-enoyl-sn-glycerol 3-phosphate => 2 H+ + Glycerol-3-phosphate + tetradecenoate in the cytosol_0. Lysophospholipase L1 (2-acylglycerophosphotidate, n-C14:1) (periplasm) (EC 3.1.1.5), encoded by fig|6666666.1014822.peg.4902 or fig|6666666.1014822.peg.2029.
- H+ + Glycerol-3-phosphate + Palmitoyl-CoA => CoA + 1-hexadecanoyl-sn-glycerol 3-phosphate in the cytosol_0. glycerol 3 phosphate acyl coa acyltransferase 16 0 (EC 2.3.1.15), encoded by fig|6666666.1014822.peg.1943 or fig|6666666.1014822.peg.1942.
- Glycerol-3-phosphate + CDP-1,2-ditetradecanoylglycerol <=> CMP + Phosphatidylglycerophosphate ditetradecanoyl in the cytosol_0. Phosphatidylglycerol synthase (n-C14:0) (EC 2.7.8.5), encoded by fig|6666666.1014822.peg.2824.
- H2O + Phosphatidylglycerophosphate ditetradecanoyl => Phosphate + H+ + Phosphatidylglycerol ditetradecanoyl in the cytosol_0. phosphatidylglycerol phosphate phosphatase (n-C14:0) (EC 3.1.3.27), encoded by fig|6666666.1014822.peg.2304 or fig|6666666.1014822.peg.630.
- 2 H+ + Glycerol-3-phosphate + Hexadecenoyl-ACP => ACP + 1-hexadec-9-enoyl-sn-glycerol 3-phosphate in the cytosol_0. glycerol-3-phosphate acyltransferase (C16:1) (EC 2.3.1.15), encoded by fig|6666666.1014822.peg.1943 or fig|6666666.1014822.peg.1942.
- H2O + 1-hexadec-9-enoyl-sn-glycerol 3-phosphate <=> 2 H+ + Glycerol-3-phosphate + hexadecenoate in the cytosol_0. Lysophospholipase L1 (2-acylglycerophosphotidate, n-C16:1) (periplasm) (EC 3.1.1.5), encoded by fig|6666666.1014822.peg.4902 or fig|6666666.1014822.peg.2029.
- 2 H+ + Glycerol-3-phosphate + Palmitoyl-ACP => ACP + 1-hexadecanoyl-sn-glycerol 3-phosphate in the cytosol_0. glycerol-3-phosphate acyltransferase (C16:0) (EC 2.3.1.15), encoded by fig|6666666.1014822.peg.1942 or fig|6666666.1014822.peg.1943.
- Glycerol-3-phosphate + CDP-1,2-diisotetradecanoylglycerol <=> CMP + Diisotetradecanoylphosphatidylglycerophosphate in the cytosol_0. isotetradecanoyl-CDPdiacylglycerol:sn-glycerol-3-phosphate 3-phosphatidyltransferase (EC 2.7.8.5), encoded by fig|6666666.1014822.peg.2824.
- H2O + Diisotetradecanoylphosphatidylglycerophosphate => Phosphate + H+ + Diisotetradecanoylphosphatidylglycerol in the cytosol_0. isotetradecanoyl-Phosphatidylglycerophosphate phosphohydrolase (EC 3.1.3.27), encoded by fig|6666666.1014822.peg.2304 or fig|6666666.1014822.peg.630.
- Glycerol-3-phosphate + CDP-1,2-didodecanoylglycerol <=> CMP + Phosphatidylglycerophosphate didodecanoyl in the cytosol_0. Phosphatidylglycerol synthase (n-C12:0) (EC 2.7.8.5), encoded by fig|6666666.1014822.peg.2824.
- H2O + Phosphatidylglycerophosphate didodecanoyl => Phosphate + H+ + Phosphatidylglycerol didodecanoyl in the cytosol_0. phosphatidylglycerol phosphate phosphatase (n-C14:0) (EC 3.1.3.27), encoded by fig|6666666.1014822.peg.2304 or fig|6666666.1014822.peg.630.
- Glycerol-3-phosphate + CDP-1,2-dihexadec-9-enoylglycerol <=> CMP + Phosphatidylglycerophosphate dihexadec-9-enoyl in the cytosol_0. Phosphatidylglycerol synthase (n-C16:1) (EC 2.7.8.5), encoded by fig|6666666.1014822.peg.2824.
- H2O + Phosphatidylglycerophosphate dihexadec-9-enoyl => Phosphate + H+ + Phosphatidylglycerol dihexadec-9-enoyl in the cytosol_0. phosphatidylglycerol phosphate phosphatase (n-C16:1) (EC 3.1.3.27), encoded by fig|6666666.1014822.peg.2304 or fig|6666666.1014822.peg.630.
- H2O + 1-Acyl-sn-glycero-3-phosphoethanolamine hexadec-9-enoyl <=> H+ + Glycerophosphoethanolamine + hexadecenoate in the cytosol_0. Lysophospholipase L1 (2-acylglycerophosphoethanolamine, n-C16:1) (periplasm) (EC 3.1.1.5), encoded by fig|6666666.1014822.peg.4902 or fig|6666666.1014822.peg.2029.
- H2O + 2-Acyl-sn-glycero-3-phosphoethanolamine dodecanoyl <=> H+ + Glycerophosphoethanolamine + ddca in the cytosol_0. Lysophospholipase L2 (2-acylglycerophosphoethanolamine, n-C12:0) (EC 3.1.1.5), encoded by fig|6666666.1014822.peg.4902 or fig|6666666.1014822.peg.2029.
- H2O + L-2-Lysophosphatidylethanolamine <=> H+ + Glycerophosphoethanolamine + octadecenoate in the cytosol_0. Lysophospholipase L1 (2-acylglycerophosphoethanolamine, n-C18:1) (periplasm) (EC 3.1.1.5), encoded by fig|6666666.1014822.peg.4902 or fig|6666666.1014822.peg.2029.
- H2O + 2-Acyl-sn-glycero-3-phosphoethanolamine (n-C16:0) <=> H+ + Palmitate + Glycerophosphoethanolamine in the cytosol_0. Lysophospholipase L2 (2-acylglycerophosphoethanolamine, n-C16:0) (EC 3.1.1.5), encoded by fig|6666666.1014822.peg.4902 or fig|6666666.1014822.peg.2029.
- H2O + 1-Acyl-sn-glycero-3-phosphoglycerol hexadecanoyl <=> H+ + Palmitate + Glycerophosphoglycerol in the cytosol_0. Lysophospholipase L1 (2-acylglycerophosphoglycerol, n-C16:0) (periplasm) (EC 3.1.1.5), encoded by fig|6666666.1014822.peg.4902 or fig|6666666.1014822.peg.2029.
- H2O + 2-Acyl-sn-glycero-3-phosphoglycerol hexadecanoyl <=> H+ + Palmitate + Glycerophosphoglycerol in the cytosol_0. Lysophospholipase L2 (2-acylglycerophosphoglycerol, n-C16:0) (EC 3.1.1.5), encoded by fig|6666666.1014822.peg.4902 or fig|6666666.1014822.peg.2029.
- H2O + 1-Acyl-sn-glycero-3-phosphoethanolamine hexadecanoyl <=> H+ + Palmitate + Glycerophosphoethanolamine in the cytosol_0. Lysophospholipase L1 (2-acylglycerophosphoethanolamine, n-C16:0) (periplasm) (EC 3.1.1.5), encoded by fig|6666666.1014822.peg.4902 or fig|6666666.1014822.peg.2029.
- H2O + 2-Acyl-sn-glycero-3-phosphoethanolamine octadec-11-enoyl <=> H+ + Glycerophosphoethanolamine + octadecenoate in the cytosol_0. Lysophospholipase L2 (2-acylglycerophosphoethanolamine, n-C18:1) (EC 3.1.1.5), encoded by fig|6666666.1014822.peg.4902 or fig|6666666.1014822.peg.2029.
- H2O + 2-Acyl-sn-glycero-3-phosphoethanolamine tetradecanoyl <=> H+ + Glycerophosphoethanolamine + Myristic acid in the cytosol_0. Lysophospholipase L2 (2-acylglycerophosphoethanolamine, n-C14:0) (EC 3.1.1.5), encoded by fig|6666666.1014822.peg.4902 or fig|6666666.1014822.peg.2029.
- H2O + 2-Acyl-sn-glycero-3-phosphoethanolamine (n-C18:0) <=> H+ + Glycerophosphoethanolamine + ocdca in the cytosol_0. Lysophospholipase L2 (2-acylglycerophosphoethanolamine, n-C18:0) (EC 3.1.1.5), encoded by fig|6666666.1014822.peg.4902 or fig|6666666.1014822.peg.2029.
- H2O + 1-Acyl-sn-glycero-3-phosphoethanolamine tetradecanoyl <=> H+ + Glycerophosphoethanolamine + Myristic acid in the cytosol_0. Lysophospholipase L1 (2-acylglycerophosphoethanolamine, n-C14:0) (periplasm) (EC 3.1.1.5), encoded by fig|6666666.1014822.peg.4902 or fig|6666666.1014822.peg.2029.
- H2O + 1-Acyl-sn-glycero-3-phosphoethanolamine dodecanoyl <=> H+ + Glycerophosphoethanolamine + ddca in the cytosol_0. Lysophospholipase L1 (2-acylglycerophosphoethanolamine, n-C12:0) (periplasm) (EC 3.1.1.5), encoded by fig|6666666.1014822.peg.4902 or fig|6666666.1014822.peg.2029.
- H2O + 1-Acyl-sn-glycero-3-phosphoethanolamine tetradec-7-enoyl <=> H+ + Glycerophosphoethanolamine + tetradecenoate in the cytosol_0. Lysophospholipase L1 (2-acylglycerophosphoethanolamine, n-C14:1) (periplasm) (EC 3.1.1.5), encoded by fig|6666666.1014822.peg.4902 or fig|6666666.1014822.peg.2029.
- H2O + 2-Acyl-sn-glycero-3-phosphoethanolamine hexadec-9-enoyl <=> H+ + Glycerophosphoethanolamine + hexadecenoate in the cytosol_0. Lysophospholipase L2 (2-acylglycerophosphoethanolamine, n-C16:1) (EC 3.1.1.5), encoded by fig|6666666.1014822.peg.4902 or fig|6666666.1014822.peg.2029.
- H2O + 1-Acyl-sn-glycero-3-phosphoglycerol hexadec-9-enoyl <=> H+ + Glycerophosphoglycerol + hexadecenoate in the cytosol_0. Lysophospholipase L1 (2-acylglycerophosphoglycerol, n-C16:1) (periplasm) (EC 3.1.1.5), encoded by fig|6666666.1014822.peg.4902 or fig|6666666.1014822.peg.2029.
- H2O + Glycerophosphoglycerol => H+ + Glycerol-3-phosphate + Glycerol in the cytosol_0. Glycerophosphodiester phosphodiesterase (Glycerophosphoglycerol) (EC 3.1.4.46), encoded by fig|6666666.1014822.peg.652 or fig|6666666.1014822.peg.5090 or fig|6666666.1014822.peg.4832 or fig|6666666.1014822.peg.2775.
- H2O + 2-Acyl-sn-glycero-3-phosphoglycerol dodecanoyl <=> H+ + ddca + Glycerophosphoglycerol in the cytosol_0. Lysophospholipase L2 (2-acylglycerophosphoglycerol, n-C12:0) (EC 3.1.1.5), encoded by fig|6666666.1014822.peg.4902 or fig|6666666.1014822.peg.2029.
- H2O + 1-Acyl-sn-glycero-3-phosphoglycerol dodecanoyl <=> H+ + ddca + Glycerophosphoglycerol in the cytosol_0. Lysophospholipase L1 (2-acylglycerophosphoglycerol, n-C12:0) (periplasm) (EC 3.1.1.5), encoded by fig|6666666.1014822.peg.4902 or fig|6666666.1014822.peg.2029.
- H2O + 1-Acyl-sn-glycero-3-phosphoglycerol octadecanoyl <=> H+ + ocdca + Glycerophosphoglycerol in the cytosol_0. Lysophospholipase L1 (2-acylglycerophosphoglycerol, n-C18:0) (periplasm) (EC 3.1.1.5), encoded by fig|6666666.1014822.peg.4902 or fig|6666666.1014822.peg.2029.
- H2O + 2-Acyl-sn-glycero-3-phosphoglycerol octadecanoyl <=> H+ + ocdca + Glycerophosphoglycerol in the cytosol_0. Lysophospholipase L2 (2-acylglycerophosphoglycerol, n-C18:0) (EC 3.1.1.5), encoded by fig|6666666.1014822.peg.4902 or fig|6666666.1014822.peg.2029.
- 1-octadecanoyl-sn-glycerol 3-phosphate + 2 H+ + ocdca => H2O + 1,2-dioctadecanoyl-sn-glycerol 3-phosphate in the cytosol_0. Phospholipase A2 (phosphatidate, n-C18:0) (periplasm) (EC 3.1.1.4), encoded by unknown gene.
- CTP + 1,2-dioctadecanoyl-sn-glycerol 3-phosphate <=> PPi + H+ + CDP-1,2-dioctadecanoylglycerol in the cytosol_0. CDP-diacylglycerol synthetase (n-C18:0) (EC 2.7.7.41), encoded by fig|6666666.1014822.peg.2360.
- L-Serine + CDP-1,2-dioctadecanoylglycerol => CMP + 2 H+ + phosphatidylserine dioctadecanoyl in the cytosol_0. Phosphatidylserine syntase (n-C18:0) (EC 2.7.8.8), encoded by fig|6666666.1014822.peg.1.
- 2 H+ + phosphatidylserine dioctadecanoyl <=> CO2 + phosphatidylethanolamine dioctadecanoyl in the cytosol_0. Phosphatidylserine decarboxylase (n-C18:0) (EC 4.1.1.65), encoded by fig|6666666.1014822.peg.1156 or fig|6666666.1014822.peg.773.
- ATP + 1,2-Diacyl-sn-glycerol dioctadecanoyl <=> ADP + 1,2-dioctadecanoyl-sn-glycerol 3-phosphate in the cytosol_0. diacylglycerol kinase (n-C18:0) (EC 2.7.1.107), encoded by fig|6666666.1014822.peg.1944.
- H2O + 1-Acyl-sn-glycero-3-phosphoglycerol tetradec-7-enoyl <=> H+ + Glycerophosphoglycerol + tetradecenoate in the cytosol_0. Lysophospholipase L1 (2-acylglycerophosphoglycerol, n-C14:1) (periplasm) (EC 3.1.1.5), encoded by fig|6666666.1014822.peg.4902 or fig|6666666.1014822.peg.2029.
- H2O + 2-Acyl-sn-glycero-3-phosphoglycerol tetradecanoyl <=> H+ + Glycerophosphoglycerol + Myristic acid in the cytosol_0. Lysophospholipase L2 (2-acylglycerophosphoglycerol, n-C14:0) (EC 3.1.1.5), encoded by fig|6666666.1014822.peg.4902 or fig|6666666.1014822.peg.2029.
- H2O + 2-Acyl-sn-glycero-3-phosphoglycerol octadec-11-enoyl <=> H+ + Glycerophosphoglycerol + octadecenoate in the cytosol_0. Lysophospholipase L2 (2-acylglycerophosphoglycerol, n-C18:1) (EC 3.1.1.5), encoded by fig|6666666.1014822.peg.4902 or fig|6666666.1014822.peg.2029.
- H2O + 1-Acyl-sn-glycero-3-phosphoglycerol tetradecanoyl <=> H+ + Glycerophosphoglycerol + Myristic acid in the cytosol_0. Lysophospholipase L1 (2-acylglycerophosphoglycerol, n-C14:0) (periplasm) (EC 3.1.1.5), encoded by fig|6666666.1014822.peg.4902 or fig|6666666.1014822.peg.2029.
- H2O + 1-Acyl-sn-glycero-3-phosphoglycerol octadec-11-enoyl <=> H+ + Glycerophosphoglycerol + octadecenoate in the cytosol_0. Lysophospholipase L1 (2-acylglycerophosphoglycerol, n-C18:1) (periplasm) (EC 3.1.1.5), encoded by fig|6666666.1014822.peg.4902 or fig|6666666.1014822.peg.2029.
- H2O + 2-Acyl-sn-glycero-3-phosphoglycerol hexadec-9-enoyl <=> H+ + Glycerophosphoglycerol + hexadecenoate in the cytosol_0. Lysophospholipase L2 (2-acylglycerophosphoglycerol, n-C16:1) (EC 3.1.1.5), encoded by fig|6666666.1014822.peg.4902 or fig|6666666.1014822.peg.2029.
- ATP + CoA + hexadecenoate => PPi + AMP + Hexadecenoyl-CoA in the cytosol_0. fatty-acid--CoA ligase (hexadecenoate), peroxisomal, encoded by fig|6666666.1014822.peg.2483 or fig|6666666.1014822.peg.1877 or fig|6666666.1014822.peg.2241 or fig|6666666.1014822.peg.1623.
- ATP + CoA + octadecenoate => PPi + AMP + Octadecenoyl-CoA in the cytosol_0. fatty-acid--CoA ligase (octadecenoate), encoded by fig|6666666.1014822.peg.2241 or fig|6666666.1014822.peg.1877 or fig|6666666.1014822.peg.2483 or fig|6666666.1014822.peg.1623.
- => DNA replication in the cytosol_0. DNA replication, encoded by unknown genes and fig|6666666.1014822.peg.970 and fig|6666666.1014822.peg.1959 and fig|6666666.1014822.peg.1755 and fig|6666666.1014822.peg.2370 and fig|6666666.1014822.peg.1687 and fig|6666666.1014822.peg.2720 and unknown gene and fig|6666666.1014822.peg.2618 and unknown gene and fig|6666666.1014822.peg.2840 and unknown genes and fig|6666666.1014822.peg.2516 and fig|6666666.1014822.peg.1754 and unknown gene and fig|6666666.1014822.peg.78 and fig|6666666.1014822.peg.1757.
- ATP + Guanidinoethyl methyl phosphate <=> ADP + H+ + N'-Phosphoguanidinoethyl methyl phosphate in the cytosol_0. ATP:guanidinoethyyl-methyl-phosphate phosphotransferase (EC 2.7.3.7), encoded by fig|6666666.1014822.peg.814.
- H2O + ATP + GTP + Sulfate <=> Phosphate + PPi + GDP + H+ + APS in the cytosol_0. Sulfate adenyltransferase, encoded by fig|6666666.1014822.peg.184 and fig|6666666.1014822.peg.183.
- APS + trdrd => AMP + H+ + Sulfite + trdox in the cytosol_0. AMP sulfite thioredoxin disulfide oxidoreductaseadenosine 5 phosphosulfate forming (EC 1.8.4.10), encoded by unknown gene and fig|6666666.1014822.peg.4740.
- Succinylbenzoyl-CoA => CoA + 1-4-Dihydroxy-2-naphthoate in the cytosol_0. O-Succinylbenzoyl-CoA 1,4-dihydroxy-2-naphthoate-lyase (EC 4.1.3.36), encoded by fig|6666666.1014822.peg.4396.
- ATP + H+ + ribose-5-phosphate <=> ADP + Ribose 1,5-bisphosphate in the cytosol_0. ATP:D-ribose-5-phosphate 1-phosphotransferase (EC 2.7.1.18), encoded by fig|6666666.1014822.peg.4597.
- H2O + Deoxylimonate <=> H+ + Deoxylimononic acid D-ring-lactone in the cytosol_0. Deoxylimonate A-ring-lactonohydrolase (EC 3.1.1.46), encoded by fig|6666666.1014822.peg.4902.
- H2O + Methylenediurea <=> NH3 + N-(Carboxyaminomethyl)urea in the cytosol_0. Methylenediurea aminohydrolase (EC 3.5.3.21), encoded by fig|6666666.1014822.peg.3664.
- 2 H+ + N-(Carboxyaminomethyl)urea <=> CO2 + N-(Aminomethyl)urea in the cytosol_0. N-(Carboxyaminomethyl)urea aminohydrolase (EC 3.5.3.21), encoded by fig|6666666.1014822.peg.3664.
- FADH2 + Ubiquinone-8 => FAD + H+ + Ubiquinol-8 in the cytosol_0. succinate dehyrdogenase, encoded by (fig|6666666.1014822.peg.2460 and fig|6666666.1014822.peg.2461) or fig|6666666.1014822.peg.2458 or fig|6666666.1014822.peg.2459.
- CMP-N-acetylneuraminate + GT1a <=> CMP + H+ + GQ1 in the cytosol_0. rxn03463 (EC 2.4.99.8), encoded by fig|6666666.1014822.peg.2307.
- Neu5Ac + GT1b <=> H2O + GQ1 in the cytosol_0. Acylneuraminyl hydrolase (EC 3.2.1.18), encoded by fig|6666666.1014822.peg.5216.
- H2O + LACT <=> D-Glucose + Galactose in the cytosol_0. Lactose galactohydrolase (EC 3.2.1.108, 3.2.1.23), encoded by (fig|6666666.1014822.peg.2268 or fig|6666666.1014822.peg.3735) or (fig|6666666.1014822.peg.2268 or fig|6666666.1014822.peg.3735).
- 2 H+ + 2 Glucose-1-phosphate <=> D-Glucose + D-glucose-1,6-biphosphate in the cytosol_0. D-Glucose-1-phosphate:D-glucose-1-phosphate 6-phosphotransferase (EC 2.7.1.41), encoded by fig|6666666.1014822.peg.2934 or fig|6666666.1014822.peg.3966 or fig|6666666.1014822.peg.4041 or fig|6666666.1014822.peg.4028.
- D-Glucose <=> D-Fructose in the cytosol_0. D glucose aldose ketose isomerase (EC 5.3.1.5), encoded by fig|6666666.1014822.peg.4727.
- H2O + alpha-Methyl-D-glucoside <=> D-Glucose + Methanol in the cytosol_0. beta-glucosidase (methyl-alpha-D-glucoside) (EC 3.2.1.21), encoded by fig|6666666.1014822.peg.5216.
- H2O + beta-Methylglucoside <=> D-Glucose + Methanol in the cytosol_0. beta-glucosidase (EC 3.2.1.21), encoded by fig|6666666.1014822.peg.5216.
- Maltose + Maltohexaose <=> D-Glucose + Maltoheptaose in the cytosol_0. Amylomaltase (maltohexaose) (EC 2.4.1.25), encoded by fig|6666666.1014822.peg.678.
- H2O + GA1 <=> Galactose + GA2 in the cytosol_0. Gal beta1 3GalNAc beta1 4Gal beta1 4Glc beta1 1Cer galactohydrolase (EC 3.2.1.23), encoded by fig|6666666.1014822.peg.3735 or fig|6666666.1014822.peg.2268.
- H2O + GM2 <=> Neu5Ac + GA2 in the cytosol_0. rxn06752 (EC 3.2.1.18), encoded by fig|6666666.1014822.peg.5216.
- Neu5Ac + LacCer <=> H2O + GM3 in the cytosol_0. rxn06394 (EC 3.2.1.18), encoded by fig|6666666.1014822.peg.5216.
- H2O + GT1b <=> Neu5Ac + GD1b in the cytosol_0. rxn03467 (EC 3.2.1.18), encoded by fig|6666666.1014822.peg.5216.
- Neu5Ac + GM1 <=> H2O + GD1a in the cytosol_0. rxn06760 (EC 3.2.1.18), encoded by fig|6666666.1014822.peg.5216.
- CMP-N-acetylneuraminate + GD1a <=> CMP + H+ + GT1b in the cytosol_0. rxn03185 (EC 2.4.99.8), encoded by fig|6666666.1014822.peg.2307.
- CMP-N-acetylneuraminate + GM1 <=> CMP + H+ + GD1b in the cytosol_0. rxn06759 (EC 2.4.99.8), encoded by fig|6666666.1014822.peg.2307.
- ATP + Nucleoside phosphate <=> ADP + NDP in the cytosol_0. ATP:nucleoside-phosphate phosphotransferase (EC 2.7.4.4), encoded by fig|6666666.1014822.peg.1073.
- ATP + N-Acetyl-D-glucosamine <=> ADP + H+ + N-Acetyl-D-glucosamine1-phosphate in the cytosol_0. ATP:N-acetyl-D-glucosamine 1-phosphotransferase (EC 2.7.1.162), encoded by fig|6666666.1014822.peg.1092.
- S-Adenosyl-L-methionine + Tetrahydropteroyltri-L-glutamate => S-Adenosyl-homocysteine + H+ + 5-Methyltetrahydropteroyltri-L-glutamate in the cytosol_0. Methyltransferase (EC 2.1.1.-), encoded by fig|6666666.1014822.peg.2794 or fig|6666666.1014822.peg.1199.
- ATP + 1,2-Diacyl-sn-glycerol ditetradec-7-enoyl <=> ADP + 1,2-ditetradec-7-enoyl-sn-glycerol 3-phosphate in the cytosol_0. diacylglycerol kinase (n-C14:1) (EC 2.7.1.107), encoded by fig|6666666.1014822.peg.1944.
- CTP + 1,2-ditetradec-7-enoyl-sn-glycerol 3-phosphate <=> PPi + H+ + CDP-1,2-ditetradec-7-enoylglycerol in the cytosol_0. CDP-diacylglycerol synthetase (n-C14:1) (EC 2.7.7.41), encoded by fig|6666666.1014822.peg.2360.
- L-Serine + CDP-1,2-ditetradec-7-enoylglycerol => CMP + 2 H+ + phosphatidylserine ditetradec-7-enoyl in the cytosol_0. Phosphatidylserine syntase (n-C14:1) (EC 2.7.8.8), encoded by fig|6666666.1014822.peg.1.
- 2 H+ + phosphatidylserine ditetradec-7-enoyl <=> CO2 + phosphatidylethanolamine ditetradec-7-enoyl in the cytosol_0. Phosphatidylserine decarboxylase (n-C14:1) (EC 4.1.1.65), encoded by fig|6666666.1014822.peg.1156 or fig|6666666.1014822.peg.773.
- ATP + Formate + Dihydrofolate <=> ADP + Phosphate + 10-Formyldihydrofolate in the cytosol_0. Formate:dihydrofolate ligase (ADP-forming) (EC 6.3.4.17), encoded by fig|6666666.1014822.peg.3083.
- H2S2O3 + O-Acetyl-L-serine + trdrd => Acetate + H+ + Sulfite + L-Cysteine + trdox in the cytosol_0. O3 acetyl L serine thiosulfate 2 amino 2 carboxyethyltransferase reducing L cysteine forming (EC 2.5.1.47, 2.5.1.49), encoded by fig|6666666.1014822.peg.2415.
- O-Acetyl-L-serine + 3,4-Dihydroxypyridine <=> Acetate + 2 H+ + 3-(3,4-Dihydroxypyridin-1-yl)-L-alanine in the cytosol_0. O3-Acetyl-L-serine acetate-lyase (adding 3,4-dihydroxypyridin-1-yl) (EC 2.5.1.52), encoded by fig|6666666.1014822.peg.1103.
- 1-(4-Hydroxyphenyl)-2-(methylamino)ethanol <=> Methanamine + 4-Hydroxyphenylacetaldehyde in the cytosol_0. 1-(4-Hydroxyphenyl)-2-(methylamino)ethanol hydro-lyase (EC 4.2.1.88), encoded by fig|6666666.1014822.peg.2931.
- H2O + N-Methylhexanamide <=> Methanamine + Hexanoate in the cytosol_0. N-Methylhexanamide amidohydrolase (EC 3.5.1.39), encoded by fig|6666666.1014822.peg.2106.
- NAD + (R)-Mandelate <=> NADH + H+ + Benzoylformate in the cytosol_0. rxn02687 (EC 1.1.1.379, 1.2.1.-), encoded by fig|6666666.1014822.peg.2548 or fig|6666666.1014822.peg.2503.
- ATP + Volemulose <=> ADP + Sedoheptulose 1-phosphate in the cytosol_0. ATP sedoheptulose 1 phosphotransferase (EC 2.7.1.3), encoded by fig|6666666.1014822.peg.5.
- NADH + 2 H+ + Riboflavin <=> NAD + Reduced riboflavin in the cytosol_0. reduced riboflavin NAD plus oxidoreductase (EC 1.5.1.30, 1.5.1.41), encoded by fig|6666666.1014822.peg.2493.
- NAD + TTP <=> NADP + H+ + dTDP in the cytosol_0. NAD kinase (dTTP) (EC 2.7.1.23), encoded by fig|6666666.1014822.peg.902.
- H2O + gly-pro-L => Glycine + L-Proline in the cytosol_0. methionyl aminopeptidase, encoded by fig|6666666.1014822.peg.2354 or fig|6666666.1014822.peg.241 or fig|6666666.1014822.peg.3993 or fig|6666666.1014822.peg.1367 or fig|6666666.1014822.peg.129 or fig|6666666.1014822.peg.842 or fig|6666666.1014822.peg.129.